UDP-N-acetylmuramoyl-pentapeptide biosynthesis II (lysine-containing) in an organism or community that the file does not name
Subsystem of SRR22360815_bin.4 (ParkinsonLab/Chicken_microbiome), a genome-scale metabolic model of an organism or community that the file does not name. It holds 5 reactions and 7 genes.

- L-Glutamate ⇌ D-Glutamate in the cytosol. glutamate racemase (EC 5.1.1.3), encoded by k141_91397_1993_2649.
- ATP + D-Glutamate + UDP-N-acetylmuramoyl-L-alanine → Phosphate + H+ + ADP + UDP-N-acetylmuramoyl-L-alanyl-D-glutamate in the cytosol. UDP-N-acetylmuramoyl-L-alanine:D-glutamate ligase(ADP-forming) (EC 6.3.2.9), encoded by k141_31974_1662_3008.
- Phosphoenolpyruvate + UDP-N-acetylglucosamine → Phosphate + UDP-N-acetylglucosamine enolpyruvate in the cytosol. Phosphoenolpyruvate:UDP-N-acetyl-D-glucosamine 1-carboxyvinyl-transferase (EC 2.5.1.7), encoded by k141_107404_2163_913 or k141_91471_3636_4877.
- ATP + 2 D-Alanine → Phosphate + H+ + ADP + Ala-Ala in the cytosol. D-AlanineD-Alanine ligase (ADP-forming) (EC 6.3.2.4), encoded by k141_133221_2814_1795 or k141_75737_458_1438.
- ATP + L-Alanine + UDP-MurNAc → Phosphate + H+ + ADP + UDP-N-acetylmuramoyl-L-alanine in the cytosol. UDP-N-acetylmuramate:L-alanine ligase (ADP-forming) (EC 6.3.2.8), encoded by k141_3720_3298_4635.